metaCycRxns (SysBioChalmers/RAVEN): prenylated FMNH2 biosynthesis
Organism: an organism or community that the file does not name
3 reactions.

- DMAPP + H2O => DMAP + H+ + Phosphate. RXN0-7309, no gene assigned.
- DMAP + FMNH2 => 3,3,4,5-tetramethyl-7-[(2S,3S,4R)-2,3,4-trihydroxy-5-(phosphonatooxy)pentyl]-2,3-dihydro-1H,7H-naphtho[1,8-fg]pteridine-9,11(8H,10H)-dione + Phosphate. RXN-16937 (EC 2.5.1.129), no gene assigned.
- ATP + Prenol => ADP + DMAP + H+. RXN0-7298, no gene assigned.